Pathway: Biosynthesis of secondary metabolites - Alteromonas stellipolaris R10SW13 (part 1 of 3)
KEGG pathway aaw01110
Organism: Alteromonas stellipolaris R10SW13 (Prokaryotes > Bacteria > other Gammaproteobacteria > Alteromonas)
The steps and any description are KEGG's general ones. This genome's genes are matched to them by orthology.
Class: Pathway map

[Valine/isoleucine biosynthesis, pyruvate => valine / 2-oxobutanoate => isoleucine (module M00019, complete in this genome)]
Step 1: Pyruvate <=> (S)-2-Acetolactate. (S)-2-Acetolactate + CO2 <=> 2 Pyruvate (R00226, EC 2.2.1.6). Catalysed by acetolactate synthase I/II/III large subunit: AVL56_02255, AVL56_18190; acetolactate synthase I/III small subunit: ilvH (AVL56_02260).
Step 2: (S)-2-Acetolactate <=> 3-Hydroxy-3-methyl-2-oxobutanoic acid (R05071, EC 1.1.1.86). Catalysed by ketol-acid reductoisomerase: AVL56_19570.
Step 3: 3-Hydroxy-3-methyl-2-oxobutanoic acid <=> (R)-2,3-Dihydroxy-3-methylbutanoate. (R)-2,3-Dihydroxy-3-methylbutanoate + NADP+ <=> 3-Hydroxy-3-methyl-2-oxobutanoic acid + NADPH + H+ (R04440, EC 1.1.1.86). Catalysed by ketol-acid reductoisomerase: AVL56_19570.
Alternative to steps 2-3: (S)-2-Acetolactate => (R)-2,3-Dihydroxy-3-methylbutanoate. (R)-2,3-Dihydroxy-3-methylbutanoate + NADP+ <=> (S)-2-Acetolactate + NADPH + H+ (R04439, EC 1.1.1.86). Catalysed by ketol-acid reductoisomerase: AVL56_19570.
Step 4: (R)-2,3-Dihydroxy-3-methylbutanoate <=> 3-Methyl-2-oxobutanoic acid. (R)-2,3-Dihydroxy-3-methylbutanoate <=> 3-Methyl-2-oxobutanoic acid + H2O (R04441, EC 4.2.1.9). Catalysed by dihydroxy-acid dehydratase: AVL56_19545.
Step 5: 3-Methyl-2-oxobutanoic acid <=> L-Valine. L-Valine + 2-Oxoglutarate <=> 3-Methyl-2-oxobutanoic acid + L-Glutamate (R01214, EC 2.6.1.42). Catalysed by branched-chain amino acid aminotransferase: AVL56_19550.
Step 6: New starting compound: 2-Oxobutanoate <=> (S)-2-Aceto-2-hydroxybutanoate. Pyruvate + 2-Oxobutanoate <=> (S)-2-Aceto-2-hydroxybutanoate + CO2 (R08648, EC 2.2.1.6). Catalysed by acetolactate synthase I/II/III large subunit: AVL56_02255, AVL56_18190; acetolactate synthase I/III small subunit: ilvH.
Step 7: (S)-2-Aceto-2-hydroxybutanoate <=> (R)-3-Hydroxy-3-methyl-2-oxopentanoate (R05069, EC 1.1.1.86). Catalysed by ketol-acid reductoisomerase: AVL56_19570.
Step 8: (R)-3-Hydroxy-3-methyl-2-oxopentanoate <=> (R)-2,3-Dihydroxy-3-methylpentanoate. (R)-2,3-Dihydroxy-3-methylpentanoate + NADP+ <=> (R)-3-Hydroxy-3-methyl-2-oxopentanoate + NADPH + H+ (R05068, EC 1.1.1.86). Catalysed by ketol-acid reductoisomerase: AVL56_19570.
Step 9: (R)-2,3-Dihydroxy-3-methylpentanoate <=> (S)-3-Methyl-2-oxopentanoic acid. (R)-2,3-Dihydroxy-3-methylpentanoate <=> (S)-3-Methyl-2-oxopentanoic acid + H2O (R05070, EC 4.2.1.9). Catalysed by dihydroxy-acid dehydratase: AVL56_19545.
Step 10: (S)-3-Methyl-2-oxopentanoic acid <=> L-Isoleucine. L-Isoleucine + 2-Oxoglutarate <=> (S)-3-Methyl-2-oxopentanoic acid + L-Glutamate (R02199, EC 2.6.1.42). Catalysed by branched-chain amino acid aminotransferase: AVL56_19550.

[Histidine biosynthesis, PRPP => histidine (module M00026, complete in this genome)]
Step 1: 5-Phospho-alpha-D-ribose 1-diphosphate <=> 1-(5-Phospho-D-ribosyl)-ATP. 1-(5-Phospho-D-ribosyl)-ATP + Diphosphate <=> ATP + 5-Phospho-alpha-D-ribose 1-diphosphate (R01071, EC 2.4.2.17). Catalysed by ATP phosphoribosyltransferase: hisG (AVL56_12890).
Step 2: 1-(5-Phospho-D-ribosyl)-ATP <=> Phosphoribosyl-AMP. 1-(5-Phospho-D-ribosyl)-ATP + H2O <=> Phosphoribosyl-AMP + Diphosphate (R04035, EC 3.6.1.31). Catalysed by phosphoribosyl-AMP cyclohydrolase / phosphoribosyl-ATP pyrophosphohydrolase: AVL56_12925.
Step 3: Phosphoribosyl-AMP <=> 5-(5-Phospho-D-ribosylaminoformimino)-1-(5-phosphoribosyl)-imidazole-4-carboxamide. Phosphoribosyl-AMP + H2O <=> 5-(5-Phospho-D-ribosylaminoformimino)-1-(5-phosphoribosyl)-imidazole-4-carboxamide (R04037, EC 3.5.4.19). Catalysed by phosphoribosyl-AMP cyclohydrolase / phosphoribosyl-ATP pyrophosphohydrolase: AVL56_12925.
Step 4: 5-(5-Phospho-D-ribosylaminoformimino)-1-(5-phosphoribosyl)-imidazole-4-carboxamide <=> N-(5'-Phospho-D-1'-ribulosylformimino)-5-amino-1-(5''-phospho-D-ribosyl)-4-imidazolecarboxamide (R04640, EC 5.3.1.16). Catalysed by phosphoribosylformimino-5-aminoimidazole carboxamide ribotide isomerase: AVL56_12915.
Step 5: N-(5'-Phospho-D-1'-ribulosylformimino)-5-amino-1-(5''-phospho-D-ribosyl)-4-imidazolecarboxamide <=> D-erythro-1-(Imidazol-4-yl)glycerol 3-phosphate. N-(5'-Phospho-D-1'-ribulosylformimino)-5-amino-1-(5''-phospho-D-ribosyl)-4-imidazolecarboxamide + L-Glutamine <=> D-erythro-1-(Imidazol-4-yl)glycerol 3-phosphate + 1-(5'-Phosphoribosyl)-5-amino-4-imidazolecarboxamide + L-Glutamate (R04558, EC 4.3.2.10). Catalysed by imidazole glycerol-phosphate synthase subunit HisF: AVL56_12920; imidazole glycerol-phosphate synthase subunit HisH: AVL56_12910.
Step 6: D-erythro-1-(Imidazol-4-yl)glycerol 3-phosphate <=> 3-(Imidazol-4-yl)-2-oxopropyl phosphate. D-erythro-1-(Imidazol-4-yl)glycerol 3-phosphate <=> 3-(Imidazol-4-yl)-2-oxopropyl phosphate + H2O (R03457, EC 4.2.1.19). Catalysed by imidazoleglycerol-phosphate dehydratase / histidinol-phosphatase: AVL56_12905.
Step 7: 3-(Imidazol-4-yl)-2-oxopropyl phosphate <=> L-Histidinol phosphate. L-Histidinol phosphate + 2-Oxoglutarate <=> 3-(Imidazol-4-yl)-2-oxopropyl phosphate + L-Glutamate (R03243, EC 2.6.1.9). Catalysed by histidinol-phosphate aminotransferase: AVL56_11730, AVL56_12900, AVL56_16505.
Step 8: L-Histidinol phosphate <=> L-Histidinol. L-Histidinol phosphate + H2O <=> L-Histidinol + Orthophosphate (R03013, EC 3.1.3.15). Catalysed by imidazoleglycerol-phosphate dehydratase / histidinol-phosphatase: AVL56_12905.
Step 9: L-Histidinol <=> L-Histidinal. L-Histidinol + NAD+ <=> L-Histidinal + NADH + H+ (R03012, EC 1.1.1.23). Catalysed by histidinol dehydrogenase: hisD (AVL56_12895).
Step 10: L-Histidinal <=> L-Histidine. L-Histidinal + H2O + NAD+ <=> L-Histidine + NADH + H+ (R01163, EC 1.1.1.23). Catalysed by histidinol dehydrogenase: hisD.

[Heme biosynthesis, plants and bacteria, glutamate => heme (module M00121, complete in this genome)]
Step 1: L-Glutamate <=> L-Glutamyl-tRNA(Glu). tRNA(Glu) + L-Glutamate + ATP <=> L-Glutamyl-tRNA(Glu) + Diphosphate + AMP (R05578, EC 6.1.1.17). Catalysed by glutamyl-tRNA synthetase: AVL56_08305.
Step 2: L-Glutamyl-tRNA(Glu) <=> (S)-4-Amino-5-oxopentanoate. L-Glutamyl-tRNA(Glu) + NADPH + H+ <=> (S)-4-Amino-5-oxopentanoate + tRNA(Glu) + NADP+ (R04109, EC 1.2.1.70). Catalysed by glutamyl-tRNA reductase: hemA (AVL56_07855).
Step 3: (S)-4-Amino-5-oxopentanoate <=> 5-Aminolevulinate. 5-Aminolevulinate <=> (S)-4-Amino-5-oxopentanoate (R02272, EC 5.4.3.8). Catalysed by glutamate-1-semialdehyde 2,1-aminomutase: AVL56_01885.
Step 4: 5-Aminolevulinate <=> Porphobilinogen. 2 5-Aminolevulinate <=> Porphobilinogen + 2 H2O (R00036, EC 4.2.1.24). Catalysed by porphobilinogen synthase: AVL56_02300.
Step 5: Porphobilinogen <=> Hydroxymethylbilane. 4 Porphobilinogen + H2O <=> Hydroxymethylbilane + 4 Ammonia (R00084, EC 2.5.1.61). Catalysed by hydroxymethylbilane synthase: AVL56_00810.
Step 6: Hydroxymethylbilane <=> Uroporphyrinogen III. Hydroxymethylbilane <=> Uroporphyrinogen III + H2O (R03165, EC 4.2.1.75). Catalysed by uroporphyrinogen-III synthase: AVL56_00805.
Step 7: Uroporphyrinogen III <=> Coproporphyrinogen III. Uroporphyrinogen III <=> Coproporphyrinogen III + 4 CO2 (R03197, EC 4.1.1.37). Catalysed by uroporphyrinogen decarboxylase: hemE (AVL56_18265).
Step 8: Coproporphyrinogen III <=> Protoporphyrinogen IX. Coproporphyrinogen III + Oxygen <=> Protoporphyrinogen IX + 2 CO2 + 2 H2O (R03220, EC 1.3.3.3). Catalysed by coproporphyrinogen III oxidase: AVL56_00130. Alternatively: Coproporphyrinogen III + 2 S-Adenosyl-L-methionine <=> Protoporphyrinogen IX + 2 CO2 + 2 L-Methionine + 2 5'-Deoxyadenosine (R06895, EC 1.3.98.3). Catalysed by oxygen-independent coproporphyrinogen III oxidase: AVL56_11510.
Step 9: Protoporphyrinogen IX => Protoporphyrin. Protoporphyrinogen IX + 3 Acceptor <=> Protoporphyrin + 3 Reduced acceptor (R12605, EC 1.3.99.-). Catalysed by protoporphyrinogen IX oxidase: AVL56_15945.
Step 10: Protoporphyrin <=> Heme. Protoporphyrin + Fe2+ <=> Heme + 2 H+ (R00310, EC 4.98.1.1). Catalysed by protoporphyrin/coproporphyrin ferrochelatase: hemH (AVL56_18200).

[Riboflavin biosynthesis, plants and bacteria, GTP => riboflavin/FMN/FAD (module M00125, complete in this genome)]
Step 1: GTP <=> 2,5-Diamino-6-(5-phospho-D-ribosylamino)pyrimidin-4(3H)-one. GTP + 4 H2O <=> Formate + 2,5-Diamino-6-(5-phospho-D-ribosylamino)pyrimidin-4(3H)-one + 2 Orthophosphate (R00425, EC 3.5.4.25). Catalysed by GTP cyclohydrolase II: AVL56_01010; 3,4-dihydroxy 2-butanone 4-phosphate synthase / GTP cyclohydrolase II: AVL56_13245.
Step 2: 2,5-Diamino-6-(5-phospho-D-ribosylamino)pyrimidin-4(3H)-one <=> 5-Amino-6-(5'-phosphoribosylamino)uracil. 2,5-Diamino-6-(5-phospho-D-ribosylamino)pyrimidin-4(3H)-one + H2O <=> 5-Amino-6-(5'-phosphoribosylamino)uracil + Ammonia (R03459, EC 3.5.4.26). Catalysed by diaminohydroxyphosphoribosylaminopyrimidine deaminase / 5-amino-6-(5-phosphoribosylamino)uracil reductase: ribD (AVL56_13255).
Step 3: 5-Amino-6-(5'-phosphoribosylamino)uracil <=> 5-Amino-6-(5'-phospho-D-ribitylamino)uracil. 5-Amino-6-(5'-phospho-D-ribitylamino)uracil + NADP+ <=> 5-Amino-6-(5'-phosphoribosylamino)uracil + NADPH + H+ (R03458, EC 1.1.1.193). Catalysed by diaminohydroxyphosphoribosylaminopyrimidine deaminase / 5-amino-6-(5-phosphoribosylamino)uracil reductase: ribD.
Step 4: 5-Amino-6-(5'-phospho-D-ribitylamino)uracil <=> 5-Amino-6-(1-D-ribitylamino)uracil. 5-Amino-6-(5'-phospho-D-ribitylamino)uracil + H2O <=> 5-Amino-6-(1-D-ribitylamino)uracil + Orthophosphate (R07280, EC 3.1.3.104). Catalysed by FMN hydrolase / 5-amino-6-(5-phospho-D-ribitylamino)uracil phosphatase: AVL56_01070; 5-amino-6-(5-phospho-D-ribitylamino)uracil phosphatase: AVL56_05565.
Step 5: New starting compound: D-Ribulose 5-phosphate <=> L-3,4-Dihydroxybutan-2-one 4-phosphate. D-Ribulose 5-phosphate <=> L-3,4-Dihydroxybutan-2-one 4-phosphate + Formate (R07281, EC 4.1.99.12). Catalysed by 3,4-dihydroxy 2-butanone 4-phosphate synthase / GTP cyclohydrolase II: AVL56_13245.
Step 6: 5-Amino-6-(1-D-ribitylamino)uracil + L-3,4-Dihydroxybutan-2-one 4-phosphate <=> 6,7-Dimethyl-8-(D-ribityl)lumazine. 5-Amino-6-(1-D-ribitylamino)uracil + L-3,4-Dihydroxybutan-2-one 4-phosphate <=> 6,7-Dimethyl-8-(D-ribityl)lumazine + 2 H2O + Orthophosphate (R04457, EC 2.5.1.78). Catalysed by 6,7-dimethyl-8-ribityllumazine synthase: ribH (AVL56_13240).
Step 7: 6,7-Dimethyl-8-(D-ribityl)lumazine <=> Riboflavin. 2 6,7-Dimethyl-8-(D-ribityl)lumazine <=> Riboflavin + 5-Amino-6-(1-D-ribitylamino)uracil (R00066, EC 2.5.1.9). Catalysed by riboflavin synthase: AVL56_13250.
Step 8: Riboflavin <=> FMN. ATP + Riboflavin <=> ADP + FMN (R00549, EC 2.7.1.26). Catalysed by riboflavin kinase / FMN adenylyltransferase: AVL56_13470.
Step 9: FMN <=> FAD. ATP + FMN <=> Diphosphate + FAD (R00161, EC 2.7.7.2). Catalysed by riboflavin kinase / FMN adenylyltransferase: AVL56_13470.

[Ubiquinone biosynthesis, prokaryotes, chorismate (+ polyprenyl-PP) => ubiquinol (module M00117, complete in this genome)]
Step 1: Chorismate <=> 4-Hydroxybenzoate. 4-Hydroxybenzoate + Pyruvate <=> Chorismate (R01302, EC 4.1.3.40). Catalysed by chorismate lyase: AVL56_00350.
Step 2: 4-Hydroxybenzoate + all-trans-Polyprenyl diphosphate <=> 4-Hydroxy-3-polyprenylbenzoate. all-trans-Polyprenyl diphosphate + 4-Hydroxybenzoate <=> 4-Hydroxy-3-polyprenylbenzoate + Diphosphate (R05000, EC 2.5.1.39). Catalysed by 4-hydroxybenzoate polyprenyltransferase: ubiA (AVL56_00355).
Step 3: 4-Hydroxy-3-polyprenylbenzoate <=> 2-Polyprenylphenol. 2-Polyprenylphenol + CO2 <=> 4-Hydroxy-3-polyprenylbenzoate (R04985, EC 4.1.1.98). Catalysed by 4-hydroxy-3-polyprenylbenzoate decarboxylase: AVL56_17490; flavin prenyltransferase: AVL56_01120.
Step 4: 2-Polyprenylphenol <=> 2-Polyprenyl-6-hydroxyphenol. 2-Polyprenylphenol + NADPH + H+ + Oxygen <=> 2-Polyprenyl-6-hydroxyphenol + NADP+ + H2O (R08768, EC 1.14.13.240). Catalysed by 2-polyprenylphenol 6-hydroxylase: AVL56_15055.
Step 5: 2-Polyprenyl-6-hydroxyphenol <=> 2-Polyprenyl-6-methoxyphenol. 2-Polyprenyl-6-hydroxyphenol + S-Adenosyl-L-methionine <=> 2-Polyprenyl-6-methoxyphenol + S-Adenosyl-L-homocysteine (R08769, EC 2.1.1.222). Catalysed by 2-polyprenyl-6-hydroxyphenyl methylase / 3-demethylubiquinone-9 3-methyltransferase: AVL56_05655, AVL56_18175.
Step 6: 2-Polyprenyl-6-methoxyphenol <=> 2-Methoxy-6-all-trans-polyprenyl-1,4-benzoquinol. 2-Polyprenyl-6-methoxyphenol + Oxygen <=> 2-Methoxy-6-all-trans-polyprenyl-1,4-benzoquinol + H2O (R12658, EC 1.14.13.-). Catalysed by 2-octaprenyl-6-methoxyphenol hydroxylase: AVL56_15060.
Step 7: 2-Methoxy-6-all-trans-polyprenyl-1,4-benzoquinol <=> 5-Methoxy-2-methyl-3-(all-trans-polyprenyl)benzene-1,4-diol. S-Adenosyl-L-methionine + 2-Methoxy-6-all-trans-polyprenyl-1,4-benzoquinol <=> S-Adenosyl-L-homocysteine + 5-Methoxy-2-methyl-3-(all-trans-polyprenyl)benzene-1,4-diol (R09737, EC 2.1.1.201). Catalysed by demethylmenaquinone methyltransferase / 2-methoxy-6-polyprenyl-1,4-benzoquinol methylase: ubiE (AVL56_17565).
Step 8: 5-Methoxy-2-methyl-3-(all-trans-polyprenyl)benzene-1,4-diol <=> 3-Demethylubiquinol. 5-Methoxy-2-methyl-3-(all-trans-polyprenyl)benzene-1,4-diol + Reduced acceptor + Oxygen <=> 3-Demethylubiquinol + Acceptor + H2O (R12067, EC 1.14.99.60). Catalysed by 3-demethoxyubiquinol 3-hydroxylase: ubiF (AVL56_07955).
Step 9: 3-Demethylubiquinol <=> Ubiquinol. S-Adenosyl-L-methionine + 3-Demethylubiquinol <=> S-Adenosyl-L-homocysteine + Ubiquinol (R12657, EC 2.1.1.64). Catalysed by 2-polyprenyl-6-hydroxyphenyl methylase / 3-demethylubiquinone-9 3-methyltransferase: AVL56_05655, AVL56_18175.

[Siroheme biosynthesis, glutamyl-tRNA => siroheme (module M00846, complete in this genome)]
Step 1: L-Glutamyl-tRNA(Glu) <=> (S)-4-Amino-5-oxopentanoate. Reaction R04109 (hemA), as in step 2 of module M00121.
Step 2: (S)-4-Amino-5-oxopentanoate <=> 5-Aminolevulinate. Reaction R02272 (AVL56_01885), as in step 3 of module M00121.
Step 3: 5-Aminolevulinate <=> Porphobilinogen. Reaction R00036 (AVL56_02300), as in step 4 of module M00121.
Step 4: Porphobilinogen <=> Hydroxymethylbilane. Reaction R00084 (AVL56_00810), as in step 5 of module M00121.
Step 5: Hydroxymethylbilane <=> Uroporphyrinogen III. Reaction R03165 (AVL56_00805), as in step 6 of module M00121.
Step 6: Uroporphyrinogen III <=> Precorrin 2. 2 S-Adenosyl-L-methionine + Uroporphyrinogen III <=> 2 S-Adenosyl-L-homocysteine + Precorrin 2 (R03194, EC 2.1.1.107). Catalysed by uroporphyrin-III C-methyltransferase / precorrin-2 dehydrogenase / sirohydrochlorin ferrochelatase: AVL56_03150; uroporphyrin-III C-methyltransferase: AVL56_03320, AVL56_11690; uroporphyrin-III C-methyltransferase: AVL56_00800.
Step 7: Precorrin 2 <=> Sirohydrochlorin. Precorrin 2 + NAD+ <=> Sirohydrochlorin + NADH + H+ (R03947, EC 1.3.1.76). Catalysed by uroporphyrin-III C-methyltransferase / precorrin-2 dehydrogenase / sirohydrochlorin ferrochelatase: AVL56_03150.
Step 8: Sirohydrochlorin <=> Siroheme. Siroheme + 2 H+ <=> Fe2+ + Sirohydrochlorin (R02864, EC 4.99.1.4). Catalysed by uroporphyrin-III C-methyltransferase / precorrin-2 dehydrogenase / sirohydrochlorin ferrochelatase: AVL56_03150.

[Shikimate pathway, phosphoenolpyruvate + erythrose-4P => chorismate (module M00022, complete in this genome)]
Step 1: Phosphoenolpyruvate + D-Erythrose 4-phosphate <=> 2-Dehydro-3-deoxy-D-arabino-heptonate 7-phosphate. Phosphoenolpyruvate + D-Erythrose 4-phosphate + H2O <=> 2-Dehydro-3-deoxy-D-arabino-heptonate 7-phosphate + Orthophosphate (R01826, EC 2.5.1.54). Catalysed by 3-deoxy-7-phosphoheptulonate synthase: AVL56_08355, AVL56_09055.
Step 2: 2-Dehydro-3-deoxy-D-arabino-heptonate 7-phosphate <=> 3-Dehydroquinate. 2-Dehydro-3-deoxy-D-arabino-heptonate 7-phosphate <=> 3-Dehydroquinate + Orthophosphate (R03083, EC 4.2.3.4). Catalysed by 3-dehydroquinate synthase: AVL56_02000.
Step 3: 3-Dehydroquinate <=> 3-Dehydroshikimate. 3-Dehydroquinate <=> 3-Dehydroshikimate + H2O (R03084, EC 4.2.1.10). Catalysed by 3-dehydroquinate dehydratase II: AVL56_18985.
Step 4: 3-Dehydroshikimate <=> Shikimate. Shikimate + NADP+ <=> 3-Dehydroshikimate + NADPH + H+ (R02413, EC 1.1.1.25). Catalysed by shikimate dehydrogenase: AVL56_00145.
Step 5: Shikimate <=> Shikimate 3-phosphate. ATP + Shikimate <=> ADP + Shikimate 3-phosphate (R02412, EC 2.7.1.71). Catalysed by shikimate kinase: aroK (AVL56_02005).
Step 6: Shikimate 3-phosphate <=> 5-O-(1-Carboxyvinyl)-3-phosphoshikimate. Phosphoenolpyruvate + Shikimate 3-phosphate <=> Orthophosphate + 5-O-(1-Carboxyvinyl)-3-phosphoshikimate (R03460, EC 2.5.1.19). Catalysed by 3-phosphoshikimate 1-carboxyvinyltransferase: AVL56_05640.
Step 7: 5-O-(1-Carboxyvinyl)-3-phosphoshikimate <=> Chorismate. 5-O-(1-Carboxyvinyl)-3-phosphoshikimate <=> Chorismate + Orthophosphate (R01714, EC 4.2.3.5). Catalysed by chorismate synthase: AVL56_09530.

[Tryptophan biosynthesis, chorismate => tryptophan (module M00023, complete in this genome)]
Step 1: Chorismate <=> Anthranilate. Chorismate + Ammonia <=> Anthranilate + Pyruvate + H2O (R00985, EC 4.1.3.27). Catalysed by anthranilate synthase component I: AVL56_08185; anthranilate synthase component II: AVL56_08190. Alternatively: Chorismate + L-Glutamine <=> Anthranilate + Pyruvate + L-Glutamate (R00986, EC 4.1.3.27). Catalysed by anthranilate synthase component I: AVL56_08185; anthranilate synthase component II: AVL56_08190.
Step 2: Anthranilate <=> N-(5-Phospho-D-ribosyl)anthranilate. N-(5-Phospho-D-ribosyl)anthranilate + Diphosphate <=> Anthranilate + 5-Phospho-alpha-D-ribose 1-diphosphate (R01073, EC 2.4.2.18). Catalysed by anthranilate phosphoribosyltransferase: AVL56_08195.
Step 3: N-(5-Phospho-D-ribosyl)anthranilate <=> 1-(2-Carboxyphenylamino)-1-deoxy-D-ribulose 5-phosphate (R03509, EC 5.3.1.24). Catalysed by indole-3-glycerol phosphate synthase / phosphoribosylanthranilate isomerase: AVL56_08200.
Step 4: 1-(2-Carboxyphenylamino)-1-deoxy-D-ribulose 5-phosphate <=> Indoleglycerol phosphate. 1-(2-Carboxyphenylamino)-1-deoxy-D-ribulose 5-phosphate <=> Indoleglycerol phosphate + CO2 + H2O (R03508, EC 4.1.1.48). Catalysed by indole-3-glycerol phosphate synthase / phosphoribosylanthranilate isomerase: AVL56_08200.
Step 5: Indoleglycerol phosphate <=> L-Tryptophan. L-Serine + Indoleglycerol phosphate <=> L-Tryptophan + D-Glyceraldehyde 3-phosphate + H2O (R02722, EC 4.2.1.20). Catalysed by tryptophan synthase alpha chain: AVL56_08210; tryptophan synthase beta chain: AVL56_08205.

[Glyoxylate cycle (module M00012, complete in this genome)]
Step 1: Acetyl-CoA + Oxaloacetate <=> Citrate. Citrate + CoA <=> Acetyl-CoA + H2O + Oxaloacetate (R00351, EC 2.3.3.1, 2.3.3.5). Catalysed by citrate synthase: gltA (AVL56_10780); 2-methylcitrate synthase: AVL56_15725.
Step 2: Citrate <=> cis-Aconitate. Citrate <=> cis-Aconitate + H2O (R01325, EC 4.2.1.3). Catalysed by aconitate hydratase: acnA (AVL56_01690); aconitate hydratase 2 / 2-methylisocitrate dehydratase: AVL56_03630, AVL56_03640.
Step 3: cis-Aconitate <=> Isocitrate. Isocitrate <=> cis-Aconitate + H2O (R01900, EC 4.2.1.3). Catalysed by aconitate hydratase: acnA; aconitate hydratase 2 / 2-methylisocitrate dehydratase: AVL56_03630, AVL56_03640.
Step 4: Isocitrate <=> Glyoxylate. Isocitrate <=> Succinate + Glyoxylate (R00479, EC 4.1.3.1). Catalysed by isocitrate/methylisocitrate lyase: AVL56_13870.
Step 5: Acetyl-CoA + Glyoxylate <=> (S)-Malate. (S)-Malate + CoA <=> Acetyl-CoA + H2O + Glyoxylate (R00472, EC 2.3.3.9). Catalysed by malate synthase: AVL56_13880.
Step 6: (S)-Malate <=> Oxaloacetate. (S)-Malate + NAD+ <=> Oxaloacetate + NADH + H+ (R00342, EC 1.1.1.37). Catalysed by malate dehydrogenase: AVL56_16965.

[Threonine biosynthesis, aspartate => homoserine => threonine (module M00018, complete in this genome)]
Step 1: L-Aspartate <=> 4-Phospho-L-aspartate. ATP + L-Aspartate <=> ADP + 4-Phospho-L-aspartate (R00480, EC 2.7.2.4). Catalysed by aspartate kinase: AVL56_03650; bifunctional aspartokinase / homoserine dehydrogenase 1: thrA (AVL56_15530).
Step 2: 4-Phospho-L-aspartate <=> L-Aspartate 4-semialdehyde. L-Aspartate 4-semialdehyde + Orthophosphate + NADP+ <=> 4-Phospho-L-aspartate + NADPH + H+ (R02291, EC 1.2.1.11). Catalysed by aspartate-semialdehyde dehydrogenase: AVL56_08535, AVL56_12585.
Step 3: L-Aspartate 4-semialdehyde <=> L-Homoserine. L-Homoserine + NAD+ <=> L-Aspartate 4-semialdehyde + NADH + H+ (R01773, EC 1.1.1.3). Catalysed by bifunctional aspartokinase / homoserine dehydrogenase 1: thrA. Alternatively: L-Homoserine + NADP+ <=> L-Aspartate 4-semialdehyde + NADPH + H+ (R01775, EC 1.1.1.3). Catalysed by bifunctional aspartokinase / homoserine dehydrogenase 1: thrA.
Step 4: L-Homoserine <=> O-Phospho-L-homoserine. ATP + L-Homoserine <=> ADP + O-Phospho-L-homoserine (R01771, EC 2.7.1.39). Catalysed by homoserine kinase: AVL56_15525.
Step 5: O-Phospho-L-homoserine <=> L-Threonine. O-Phospho-L-homoserine + H2O <=> L-Threonine + Orthophosphate (R01466, EC 4.2.3.1). Catalysed by threonine synthase: AVL56_15520.

[Leucine biosynthesis, 2-oxoisovalerate => 2-oxoisocaproate (module M00432, complete in this genome)]
Step 1: 3-Methyl-2-oxobutanoic acid + Acetyl-CoA <=> alpha-Isopropylmalate. alpha-Isopropylmalate + CoA <=> Acetyl-CoA + 3-Methyl-2-oxobutanoic acid + H2O (R01213, EC 2.3.3.13). Catalysed by 2-isopropylmalate synthase: AVL56_04535.
Step 2: alpha-Isopropylmalate <=> (2R,3S)-3-Isopropylmalate. alpha-Isopropylmalate <=> 2-Isopropylmaleate + H2O (R03968, EC 4.2.1.33). Catalysed by 3-isopropylmalate/(R)-2-methylmalate dehydratase large subunit: AVL56_04525, AVL56_14635; 3-isopropylmalate/(R)-2-methylmalate dehydratase small subunit: leuD (AVL56_04520), leuD (AVL56_14630). Then: (2R,3S)-3-Isopropylmalate <=> 2-Isopropylmaleate + H2O (R04001, EC 4.2.1.33). Catalysed by 3-isopropylmalate/(R)-2-methylmalate dehydratase large subunit: AVL56_04525, AVL56_14635; 3-isopropylmalate/(R)-2-methylmalate dehydratase small subunit: leuD.
Step 3: (2R,3S)-3-Isopropylmalate => 4-Methyl-2-oxopentanoate. (2R,3S)-3-Isopropylmalate + NAD+ <=> (2S)-2-Isopropyl-3-oxosuccinate + NADH + H+ (R04426, EC 1.1.1.85). Catalysed by 3-isopropylmalate dehydrogenase: AVL56_04530. Then: 4-Methyl-2-oxopentanoate + CO2 <=> (2S)-2-Isopropyl-3-oxosuccinate (R01652). Non-enzymatic.

[dTDP-L-Rha biosynthesis, Glc-1P => dTDP-L-Rha (module M00793, complete in this genome)]
Step 1: D-Glucose 1-phosphate <=> dTDP-glucose. dTTP + D-Glucose 1-phosphate <=> Diphosphate + dTDP-glucose (R02328, EC 2.7.7.24). Catalysed by glucose-1-phosphate thymidylyltransferase: AVL56_17255.
Step 2: dTDP-glucose <=> dTDP-4-oxo-6-deoxy-D-glucose. dTDP-glucose <=> dTDP-4-oxo-6-deoxy-D-glucose + H2O (R06513, EC 4.2.1.46). Catalysed by dTDP-glucose 4,6-dehydratase: AVL56_17240.
Step 3: dTDP-4-oxo-6-deoxy-D-glucose <=> dTDP-4-dehydro-beta-L-rhamnose (R06514, EC 5.1.3.13). Catalysed by dTDP-4-dehydrorhamnose 3,5-epimerase: AVL56_17250.
Step 4: dTDP-4-dehydro-beta-L-rhamnose <=> dTDP-L-rhamnose. dTDP-L-rhamnose + NADP+ <=> dTDP-4-dehydro-beta-L-rhamnose + NADPH + H+ (R02777, EC 1.1.1.133). Catalysed by dTDP-4-dehydrorhamnose reductase: AVL56_17245.

[Cysteine biosynthesis, serine => cysteine (module M00021, complete in this genome)]
Step 1: L-Serine <=> O-Acetyl-L-serine. L-Serine + Acetyl-CoA <=> O-Acetyl-L-serine + CoA (R00586, EC 2.3.1.30). Catalysed by serine O-acetyltransferase: cysE (AVL56_01065), AVL56_13740, AVL56_13920.
Step 2: O-Acetyl-L-serine + Hydrogen sulfide <=> L-Cysteine. O-Acetyl-L-serine + Hydrogen sulfide <=> L-Cysteine + Acetate (R00897, EC 2.5.1.47). Catalysed by cysteine synthase: AVL56_06000, AVL56_17540.

[C5 isoprenoid biosynthesis, non-mevalonate pathway (module M00096, partly present)]
Step 1: D-Glyceraldehyde 3-phosphate + Pyruvate <=> 1-Deoxy-D-xylulose 5-phosphate. Pyruvate + D-Glyceraldehyde 3-phosphate <=> 1-Deoxy-D-xylulose 5-phosphate + CO2 (R05636, EC 2.2.1.7). Catalysed by 1-deoxy-D-xylulose-5-phosphate synthase: AVL56_13220.
Step 2: 1-Deoxy-D-xylulose 5-phosphate <=> 2-C-Methyl-D-erythritol 4-phosphate. 2-C-Methyl-D-erythritol 4-phosphate + NADP+ <=> 1-Deoxy-D-xylulose 5-phosphate + NADPH + H+ (R05688, EC 1.1.1.267). Catalysed by 1-deoxy-D-xylulose-5-phosphate reductoisomerase: AVL56_04870.
Step 3: 2-C-Methyl-D-erythritol 4-phosphate <=> 4-(Cytidine 5'-diphospho)-2-C-methyl-D-erythritol. 2-C-Methyl-D-erythritol 4-phosphate + CTP <=> 4-(Cytidine 5'-diphospho)-2-C-methyl-D-erythritol + Diphosphate (R05633, EC 2.7.7.60). Catalysed by 2-C-methyl-D-erythritol 4-phosphate cytidylyltransferase: AVL56_02800.
Step 4: 4-(Cytidine 5'-diphospho)-2-C-methyl-D-erythritol <=> 2-Phospho-4-(cytidine 5'-diphospho)-2-C-methyl-D-erythritol. 4-(Cytidine 5'-diphospho)-2-C-methyl-D-erythritol + ATP <=> 2-Phospho-4-(cytidine 5'-diphospho)-2-C-methyl-D-erythritol + ADP (R05634, EC 2.7.1.148). Catalysed by 4-diphosphocytidyl-2-C-methyl-D-erythritol kinase: AVL56_07865.
Step 5: 2-Phospho-4-(cytidine 5'-diphospho)-2-C-methyl-D-erythritol <=> 2-C-Methyl-D-erythritol 2,4-cyclodiphosphate. 2-Phospho-4-(cytidine 5'-diphospho)-2-C-methyl-D-erythritol <=> 2-C-Methyl-D-erythritol 2,4-cyclodiphosphate + CMP (R05637, EC 4.6.1.12). Catalysed by 2-C-methyl-D-erythritol 2,4-cyclodiphosphate synthase: ispF (AVL56_02795).
Step 6: 2-C-Methyl-D-erythritol 2,4-cyclodiphosphate <=> 1-Hydroxy-2-methyl-2-butenyl 4-diphosphate. 2-C-Methyl-D-erythritol 2,4-cyclodiphosphate + 2 Reduced ferredoxin <=> 1-Hydroxy-2-methyl-2-butenyl 4-diphosphate + H2O + 2 Oxidized ferredoxin (R08689, EC 1.17.7.1). Catalysed by (E)-4-hydroxy-3-methylbut-2-enyl-diphosphate synthase: AVL56_13670. Alternatively: 1-Hydroxy-2-methyl-2-butenyl 4-diphosphate + H2O + Oxidized flavodoxin <=> 2-C-Methyl-D-erythritol 2,4-cyclodiphosphate + Reduced flavodoxin (R10859, EC 1.17.7.3). Catalysed by (E)-4-hydroxy-3-methylbut-2-enyl-diphosphate synthase: AVL56_13670.
Step 7: 1-Hydroxy-2-methyl-2-butenyl 4-diphosphate <=> Isopentenyl diphosphate. 1-Hydroxy-2-methyl-2-butenyl 4-diphosphate + 2 Reduced ferredoxin + 2 H+ <=> Isopentenyl diphosphate + 2 Oxidized ferredoxin + H2O (R05884, EC 1.17.7.4). Catalysed by 4-hydroxy-3-methylbut-2-en-1-yl diphosphate reductase: ispH (AVL56_13450).
Step 8: Isopentenyl diphosphate <=> Dimethylallyl diphosphate. Reaction R01123. No gene is listed for this step.

[Photorespiration (module M00532, partly present)]
Step 1: D-Ribulose 1,5-bisphosphate <=> 2-Phosphoglycolate + 3-Phospho-D-glycerate. Reaction R03140. No gene is listed for this step.
Step 2: 2-Phosphoglycolate <=> Glycolate. 2-Phosphoglycolate + H2O <=> Glycolate + Orthophosphate (R01334, EC 3.1.3.18). Catalysed by phosphoglycolate phosphatase: AVL56_06915.
Step 3: Glycolate + Oxygen <=> Glyoxylate + Hydrogen peroxide. Reaction R00475. No gene is listed for this step.
Step 4: Hydrogen peroxide <=> Oxygen. 2 Hydrogen peroxide <=> Oxygen + 2 H2O (R00009, EC 1.11.1.6). Catalysed by catalase: AVL56_12365, AVL56_17125.
Step 5: From the product of step 3: Glyoxylate + L-Glutamate <=> 2-Oxoglutarate + Glycine. Glycine + 2-Oxoglutarate <=> Glyoxylate + L-Glutamate (R00372, EC 2.6.1.44). Catalysed by alanine-glyoxylate transaminase / serine-glyoxylate transaminase / serine-pyruvate transaminase: AVL56_05085.
